Pathway: Purine metabolism - Flavobacterium psychrophilum FPG101
KEGG pathway fpy00230
Organism: Flavobacterium psychrophilum FPG101 (Prokaryotes > Bacteria > Bacteroidota > Flavobacterium)
Genes are placed on KEGG's reference pathway by orthology. The organism may not use every step.
Class: Metabolism > Nucleotide metabolism

De novo purine biosynthesis, PRPP + glutamine => IMP (module M00048, complete in this genome):
(1) 5-Phospho-alpha-D-ribose 1-diphosphate + L-Glutamine => 5-Phosphoribosylamine. 5-Phosphoribosylamine + Diphosphate + L-Glutamate <=> L-Glutamine + 5-Phospho-alpha-D-ribose 1-diphosphate + H2O (R01072, EC 2.4.2.14). Catalysed by amidophosphoribosyltransferase: FPG101_01130.
(2) 5-Phosphoribosylamine => 5'-Phosphoribosylglycinamide. ATP + 5-Phosphoribosylamine + Glycine <=> ADP + Orthophosphate + 5'-Phosphoribosylglycinamide (R04144, EC 6.3.4.13). Catalysed by phosphoribosylamine---glycine ligase: FPG101_13035.
(3) 5'-Phosphoribosylglycinamide => 5'-Phosphoribosyl-N-formylglycinamide. 10-Formyltetrahydrofolate + 5'-Phosphoribosylglycinamide <=> Tetrahydrofolate + 5'-Phosphoribosyl-N-formylglycinamide (R04325, EC 2.1.2.2). Catalysed by phosphoribosylglycinamide formyltransferase 1: FPG101_01145. Alternatively: Formate + ATP + 5'-Phosphoribosylglycinamide <=> ADP + Orthophosphate + 5'-Phosphoribosyl-N-formylglycinamide (R06974, EC 6.3.1.21). Catalysed by phosphoribosylglycinamide formyltransferase 2: purT (FPG101_02245).
(4) 5'-Phosphoribosyl-N-formylglycinamide => 2-(Formamido)-N1-(5'-phosphoribosyl)acetamidine. ATP + 5'-Phosphoribosyl-N-formylglycinamide + L-Glutamine + H2O <=> ADP + Orthophosphate + 2-(Formamido)-N1-(5'-phosphoribosyl)acetamidine + L-Glutamate (R04463, EC 6.3.5.3). Catalysed by phosphoribosylformylglycinamidine synthase: FPG101_08075.
(5) 2-(Formamido)-N1-(5'-phosphoribosyl)acetamidine => Aminoimidazole ribotide. ATP + 2-(Formamido)-N1-(5'-phosphoribosyl)acetamidine <=> ADP + Orthophosphate + Aminoimidazole ribotide (R04208, EC 6.3.3.1). Catalysed by phosphoribosylformylglycinamidine cyclo-ligase: FPG101_08125.
(6) Aminoimidazole ribotide => 5-Carboxyamino-1-(5-phospho-D-ribosyl)imidazole. ATP + Aminoimidazole ribotide + HCO3- <=> ADP + Orthophosphate + 5-Carboxyamino-1-(5-phospho-D-ribosyl)imidazole (R07404, EC 6.3.4.18). Catalysed by 5-(carboxyamino)imidazole ribonucleotide synthase: FPG101_11400.
(7) 5-Carboxyamino-1-(5-phospho-D-ribosyl)imidazole <=> 1-(5-Phospho-D-ribosyl)-5-amino-4-imidazolecarboxylate (R07405, EC 5.4.99.18). Catalysed by 5-(carboxyamino)imidazole ribonucleotide mutase: FPG101_11405.
(8) 1-(5-Phospho-D-ribosyl)-5-amino-4-imidazolecarboxylate <=> 1-(5'-Phosphoribosyl)-5-amino-4-(N-succinocarboxamide)-imidazole. ATP + 1-(5-Phospho-D-ribosyl)-5-amino-4-imidazolecarboxylate + L-Aspartate <=> ADP + Orthophosphate + 1-(5'-Phosphoribosyl)-5-amino-4-(N-succinocarboxamide)-imidazole (R04591, EC 6.3.2.6). Catalysed by phosphoribosylaminoimidazole-succinocarboxamide synthase: FPG101_09955.
(9) 1-(5'-Phosphoribosyl)-5-amino-4-(N-succinocarboxamide)-imidazole <=> 1-(5'-Phosphoribosyl)-5-amino-4-imidazolecarboxamide. 1-(5'-Phosphoribosyl)-5-amino-4-(N-succinocarboxamide)-imidazole <=> Fumarate + 1-(5'-Phosphoribosyl)-5-amino-4-imidazolecarboxamide (R04559, EC 4.3.2.2). Catalysed by adenylosuccinate lyase: FPG101_04890.
(10) 1-(5'-Phosphoribosyl)-5-amino-4-imidazolecarboxamide => 1-(5'-Phosphoribosyl)-5-formamido-4-imidazolecarboxamide. 10-Formyltetrahydrofolate + 1-(5'-Phosphoribosyl)-5-amino-4-imidazolecarboxamide <=> Tetrahydrofolate + 1-(5'-Phosphoribosyl)-5-formamido-4-imidazolecarboxamide (R04560, EC 2.1.2.3). Catalysed by phosphoribosylaminoimidazolecarboxamide formyltransferase / IMP cyclohydrolase: FPG101_12755.
(11) 1-(5'-Phosphoribosyl)-5-formamido-4-imidazolecarboxamide <=> IMP. IMP + H2O <=> 1-(5'-Phosphoribosyl)-5-formamido-4-imidazolecarboxamide (R01127, EC 3.5.4.10). Catalysed by phosphoribosylaminoimidazolecarboxamide formyltransferase / IMP cyclohydrolase: FPG101_12755.

Guanine ribonucleotide biosynthesis, IMP => GDP,GTP (module M00050, complete in this genome):
(1) IMP => Xanthosine 5'-phosphate. IMP + NAD+ + H2O <=> Xanthosine 5'-phosphate + NADH + H+ (R01130, EC 1.1.1.205). Catalysed by IMP dehydrogenase: FPG101_04810.
(2) Xanthosine 5'-phosphate => GMP. ATP + Xanthosine 5'-phosphate + Ammonia <=> AMP + Diphosphate + GMP (R01230, EC 6.3.5.2). Catalysed by GMP synthase (glutamine-hydrolysing): guaA (FPG101_04390). Alternatively: ATP + Xanthosine 5'-phosphate + L-Glutamine + H2O <=> AMP + Diphosphate + GMP + L-Glutamate (R01231, EC 6.3.5.2). Catalysed by GMP synthase (glutamine-hydrolysing): guaA.
(3) GMP <=> GDP. ATP + GMP <=> ADP + GDP (R00332, EC 2.7.4.8). Catalysed by guanylate kinase: FPG101_01925.
(4) GDP <=> GTP. ATP + GDP <=> ADP + GTP (R00330, EC 2.7.4.6). Catalysed by nucleoside-diphosphate kinase: FPG101_09355.

Adenine ribonucleotide biosynthesis, IMP => ADP,ATP (module M00049, complete in this genome):
(1) IMP => N6-(1,2-Dicarboxyethyl)-AMP. GTP + IMP + L-Aspartate <=> GDP + Orthophosphate + N6-(1,2-Dicarboxyethyl)-AMP (R01135, EC 6.3.4.4). Catalysed by adenylosuccinate synthase: FPG101_04350.
(2) N6-(1,2-Dicarboxyethyl)-AMP => AMP. N6-(1,2-Dicarboxyethyl)-AMP <=> Fumarate + AMP (R01083, EC 4.3.2.2). Catalysed by adenylosuccinate lyase: FPG101_04890.
(3) AMP <=> ADP. ATP + AMP <=> 2 ADP (R00127, EC 2.7.4.3). Catalysed by adenylate kinase: FPG101_11385.
(4) ADP <=> ATP. ATP + NDP <=> ADP + Nucleoside triphosphate (R00331, EC 2.7.4.6). Catalysed by nucleoside-diphosphate kinase: FPG101_09355.

Deoxyribonucleotide biosynthesis, ADP/GDP/CDP/UDP => dATP/dGTP/dCTP/dUTP (module M00053, complete in this genome):
(1) ADP => dADP. dADP + Thioredoxin disulfide + H2O <=> Thioredoxin + ADP (R02017, EC 1.17.4.1). Catalysed by ribonucleoside-diphosphate reductase alpha chain: FPG101_02505; ribonucleoside-diphosphate reductase beta chain: FPG101_02515.
(2) dADP <=> dATP. ATP + dADP <=> ADP + dATP (R01137, EC 2.7.4.6). Catalysed by nucleoside-diphosphate kinase: FPG101_09355.
(3) New starting compound: GDP => dGDP. dGDP + Thioredoxin disulfide + H2O <=> GDP + Thioredoxin (R02019, EC 1.17.4.1). Catalysed by ribonucleoside-diphosphate reductase alpha chain: FPG101_02505; ribonucleoside-diphosphate reductase beta chain: FPG101_02515.
(4) dGDP <=> dGTP. ATP + dGDP <=> ADP + dGTP (R01857, EC 2.7.4.6). Catalysed by nucleoside-diphosphate kinase: FPG101_09355.
(5) New starting compound: CDP => dCDP. dCDP + Thioredoxin disulfide + H2O <=> Thioredoxin + CDP (R02024, EC 1.17.4.1). Catalysed by ribonucleoside-diphosphate reductase alpha chain: FPG101_02505; ribonucleoside-diphosphate reductase beta chain: FPG101_02515.
(6) dCDP => dCTP. ATP + dCDP <=> ADP + dCTP (R02326, EC 2.7.4.6). Catalysed by nucleoside-diphosphate kinase: FPG101_09355.
(7) New starting compound: UDP => dUDP. dUDP + Thioredoxin disulfide + H2O <=> Thioredoxin + UDP (R02018, EC 1.17.4.1). Catalysed by ribonucleoside-diphosphate reductase alpha chain: FPG101_02505; ribonucleoside-diphosphate reductase beta chain: FPG101_02515.
(8) dUDP => dUTP. ATP + dUDP <=> ADP + dUTP (R02331, EC 2.7.4.6). Catalysed by nucleoside-diphosphate kinase: FPG101_09355.

Guanine ribonucleotide degradation, GMP => Urate (module M00959, partly present):
(1) GMP => Guanosine. GMP + H2O <=> Guanosine + Orthophosphate (R01227, EC 3.1.3.5). Catalysed by 5'-nucleotidase: FPG101_04705; 5'/3'-nucleotidase: FPG101_12315.
(2) Guanosine <=> Guanine. Guanosine + Orthophosphate <=> Guanine + alpha-D-Ribose 1-phosphate (R02147, EC 2.4.2.1). Catalysed by purine-nucleoside phosphorylase: FPG101_09675.
(3) Guanine => Xanthine. Reaction R01676. No gene is listed for this step.
(4) Xanthine => Urate. Reaction R02103 or R02107. No gene is listed for this step.

Further reactions:
* IMP => Inosine. IMP + H2O <=> Inosine + Orthophosphate (R01126, EC 3.1.3.5). Catalysed by 5'-nucleotidase: FPG101_04705; 5'/3'-nucleotidase: FPG101_12315.
* AMP => Adenosine. AMP + H2O <=> Adenosine + Orthophosphate (R00183, EC 3.1.3.5). Catalysed by 5'-nucleotidase: FPG101_04705; 5'/3'-nucleotidase: FPG101_12315.
* Inosine <=> Hypoxanthine. Inosine + Orthophosphate <=> Hypoxanthine + alpha-D-Ribose 1-phosphate (R01863, EC 2.4.2.1). Catalysed by purine-nucleoside phosphorylase: FPG101_09675.
* D-Ribose 5-phosphate => 5-Phospho-alpha-D-ribose 1-diphosphate. ATP + D-Ribose 5-phosphate <=> AMP + 5-Phospho-alpha-D-ribose 1-diphosphate (R01049, EC 2.7.6.1). Catalysed by ribose-phosphate pyrophosphokinase: FPG101_00850.
* Adenine => Hypoxanthine. Adenine + H2O <=> Hypoxanthine + Ammonia (R01244, EC 3.5.4.2). Catalysed by adenine deaminase: FPG101_07205.
* Hypoxanthine => IMP. IMP + Diphosphate <=> Hypoxanthine + 5-Phospho-alpha-D-ribose 1-diphosphate (R01132, EC 2.4.2.8). Catalysed by hypoxanthine phosphoribosyltransferase: FPG101_11390.
* Adenine <=> Deoxyadenosine. Deoxyadenosine + Orthophosphate <=> Adenine + 2-Deoxy-D-ribose 1-phosphate (R02557, EC 2.4.2.1). Catalysed by purine-nucleoside phosphorylase: FPG101_09675.
* Deoxyadenosine => dAMP. ATP + Deoxyadenosine <=> ADP + dAMP (R02089, EC 2.7.1.76). Catalysed by deoxyadenosine/deoxycytidine kinase: FPG101_01470.
* dAMP <=> dADP. ATP + dAMP <=> ADP + dADP (R01547, EC 2.7.4.3). Catalysed by adenylate kinase: FPG101_11385.
* dAMP <=> Deoxyadenosine. dAMP + H2O <=> Deoxyadenosine + Orthophosphate (R02088, EC 3.1.3.5). Catalysed by 5'-nucleotidase: FPG101_04705; 5'/3'-nucleotidase: FPG101_12315.
* Deoxyinosine <=> Hypoxanthine. Deoxyinosine + Orthophosphate <=> Hypoxanthine + 2-Deoxy-D-ribose 1-phosphate (R02748, EC 2.4.2.1). Catalysed by purine-nucleoside phosphorylase: FPG101_09675.
* Adenosine <=> Adenine. Adenosine + Orthophosphate <=> Adenine + alpha-D-Ribose 1-phosphate (R01561, EC 2.4.2.1). Catalysed by purine-nucleoside phosphorylase: FPG101_09675.
* Xanthine => Xanthosine 5'-phosphate. Xanthosine 5'-phosphate + Diphosphate <=> Xanthine + 5-Phospho-alpha-D-ribose 1-diphosphate (R02142, EC 2.4.2.8). Catalysed by hypoxanthine phosphoribosyltransferase: FPG101_11390.
* Xanthosine 5'-phosphate => Xanthosine. Xanthosine 5'-phosphate + H2O <=> Xanthosine + Orthophosphate (R02719, EC 3.1.3.5). Catalysed by 5'-nucleotidase: FPG101_04705; 5'/3'-nucleotidase: FPG101_12315.
* Xanthosine <=> Xanthine. Xanthosine + Orthophosphate <=> Xanthine + alpha-D-Ribose 1-phosphate (R02297, EC 2.4.2.1). Catalysed by purine-nucleoside phosphorylase: FPG101_09675.
* Guanine => GMP. GMP + Diphosphate <=> Guanine + 5-Phospho-alpha-D-ribose 1-diphosphate (R01229, EC 2.4.2.8). Catalysed by hypoxanthine phosphoribosyltransferase: FPG101_11390.
* dGTP => dGMP. dGTP + H2O <=> dGMP + Diphosphate (R01855, EC 3.6.1.-). Catalysed by XTP/dITP diphosphohydrolase: FPG101_04815.
* dGMP <=> Deoxyguanosine. dGMP + H2O <=> Deoxyguanosine + Orthophosphate (R01968, EC 3.1.3.5). Catalysed by 5'-nucleotidase: FPG101_04705; 5'/3'-nucleotidase: FPG101_12315.
* dGMP <=> dGDP. ATP + dGMP <=> ADP + dGDP (R02090, EC 2.7.4.8). Catalysed by guanylate kinase: FPG101_01925.
* N6-Succino-2-amino-2'-deoxyadenylate => dZMP. N6-Succino-2-amino-2'-deoxyadenylate <=> dZMP + Fumarate (R12851, EC 4.3.2.2). Catalysed by adenylosuccinate lyase: FPG101_04890.
* dZMP => dZDP. dZMP + ATP <=> dZDP + ADP (R12852, EC 2.7.4.8). Catalysed by guanylate kinase: FPG101_01925.
* dZDP => dZTP. dZDP + ATP <=> dZTP + ADP (R12853, EC 2.7.4.6). Catalysed by nucleoside-diphosphate kinase: FPG101_09355.
* Deoxyguanosine <=> Guanine. Deoxyguanosine + Orthophosphate <=> Guanine + 2-Deoxy-D-ribose 1-phosphate (R01969, EC 2.4.2.1). Catalysed by purine-nucleoside phosphorylase: FPG101_09675.
* GTP => Guanosine 3'-diphosphate 5'-triphosphate. ATP + GTP <=> AMP + Guanosine 3'-diphosphate 5'-triphosphate (R00429, EC 2.7.6.5). Catalysed by GTP diphosphokinase / guanosine-3',5'-bis(diphosphate) 3'-diphosphatase: FPG101_04545.
* Guanosine 3'-diphosphate 5'-triphosphate <=> Guanosine 3',5'-bis(diphosphate). Guanosine 3'-diphosphate 5'-triphosphate + H2O <=> Guanosine 3',5'-bis(diphosphate) + Orthophosphate (R03409, EC 3.6.1.11, 3.6.1.40). Catalysed by exopolyphosphatase / guanosine-5'-triphosphate,3'-diphosphate pyrophosphatase: FPG101_06750.
* Guanosine 3',5'-bis(diphosphate) <=> GDP. Guanosine 3',5'-bis(diphosphate) + H2O <=> GDP + Diphosphate (R00336, EC 3.1.7.2). Catalysed by GTP diphosphokinase / guanosine-3',5'-bis(diphosphate) 3'-diphosphatase: FPG101_04545.
* IDP <=> ITP. ATP + IDP <=> ADP + ITP (R00722, EC 2.7.4.6). Catalysed by nucleoside-diphosphate kinase: FPG101_09355.
* ITP => IMP. ITP + H2O <=> IMP + Diphosphate (R00720, EC 3.6.1.66). Catalysed by XTP/dITP diphosphohydrolase: FPG101_04815.
* alpha-D-Ribose 1-phosphate <=> D-Ribose 5-phosphate (R01057, EC 5.4.2.2). Catalysed by phosphoglucomutase: FPG101_10255.
* XTP => Xanthosine 5'-phosphate. XTP + H2O <=> Xanthosine 5'-phosphate + Diphosphate (R02720, EC 3.6.1.66). Catalysed by XTP/dITP diphosphohydrolase: FPG101_04815.
* dIDP <=> dITP. ATP + dIDP <=> ADP + dITP (R03530, EC 2.7.4.6). Catalysed by nucleoside-diphosphate kinase: FPG101_09355.
* dITP => 2'-Deoxyinosine 5'-phosphate. dITP + H2O <=> 2'-Deoxyinosine 5'-phosphate + Diphosphate (R03531, EC 3.6.1.66). Catalysed by XTP/dITP diphosphohydrolase: FPG101_04815.
* 3'-AMP => Adenosine. 3'-AMP + H2O <=> Adenosine + Orthophosphate (R01562, EC 3.1.3.6). Catalysed by 5'/3'-nucleotidase: FPG101_12315.
* Guanosine 3'-phosphate => Guanosine. Guanosine 3'-phosphate + H2O <=> Guanosine + Orthophosphate (R02148, EC 3.1.3.6). Catalysed by 5'/3'-nucleotidase: FPG101_12315.

Modules complete in this genome:
* De novo purine biosynthesis, PRPP + glutamine => IMP (M00048)
* Adenine ribonucleotide biosynthesis, IMP => ADP,ATP (M00049)
* Guanine ribonucleotide biosynthesis, IMP => GDP,GTP (M00050)
* Deoxyribonucleotide biosynthesis, ADP/GDP/CDP/UDP => dATP/dGTP/dCTP/dUTP (M00053)
* PRPP biosynthesis, ribose-5P => PRPP (M00005)
